Glucosinolate biosynthesis in Chlamydia trachomatis serovar B (strain TZ1A828/OT)
Subsystem of Path2Models BMID000000140368, a genome-scale metabolic model of Chlamydia trachomatis serovar B (strain TZ1A828/OT). It holds 3 reactions and 1 gene.
The model assigns no subsystems; reactions are grouped by the KEGG pathway of their KEGG reaction, so a group may be only a fragment of its pathway. Arrows are two-way because the pipeline did not curate directions.

reaction | equation | compartment | EC | gene rule | PMID
L-Leucine:2-oxoglutarate aminotransferase | 4-methyl-2-oxopentanoate + L-glutamate <=> L-leucine zwitterion + 2-oxoglutarate | intracellular | 2.6.1.42, 2.6.1.6, 2.6.1.67 | CTB_7781 | -
L-Valine:2-oxoglutarate aminotransferase | 3-methyl-2-oxobutanoate + L-glutamate <=> L-valine zwitterion + 2-oxoglutarate | intracellular | 2.6.1.42, 2.6.1.6 | CTB_7781 | -
L-Isoleucine:2-oxoglutarate aminotransferase | 2-oxoglutarate + L-isoleucine zwitterion <=> (S)-3-methyl-2-oxovalerate + L-glutamate | intracellular | 2.6.1.42, 2.6.1.67 | CTB_7781 | -